A KEGG organism pathway
Organism: Pseudomonas aeruginosa B136-33 (Prokaryotes > Bacteria > other Gammaproteobacteria > Pseudomonas)
Genes are placed on KEGG's reference pathway by orthology. The organism may not use every step.

Reaction sequence 1 (genes listed for only part of it)
Step 1: UDP-N-acetyl-alpha-D-glucosamine => UDP-3-O-(3-hydroxytetradecanoyl)-N-acetylglucosamine. (3R)-3-Hydroxytetradecanoyl-[acyl-carrier protein] + UDP-N-acetyl-alpha-D-glucosamine <=> Acyl-carrier protein + UDP-3-O-(3-hydroxytetradecanoyl)-N-acetylglucosamine (R04567, EC 2.3.1.129). Catalysed by UDP-N-acetylglucosamine acyltransferase: G655_06575.
Step 2: UDP-3-O-(3-hydroxytetradecanoyl)-N-acetylglucosamine => UDP-3-O-(3-hydroxytetradecanoyl)-D-glucosamine. UDP-3-O-(3-hydroxytetradecanoyl)-N-acetylglucosamine + H2O <=> UDP-3-O-(3-hydroxytetradecanoyl)-D-glucosamine + Acetate (R04587, EC 3.5.1.108). Catalysed by UDP-3-O-[3-hydroxymyristoyl] N-acetylglucosamine deacetylase: lpxC (G655_22660).
Step 3: UDP-3-O-(3-hydroxytetradecanoyl)-D-glucosamine => UDP-2,3-bis(3-hydroxytetradecanoyl)glucosamine. UDP-3-O-(3-hydroxytetradecanoyl)-D-glucosamine + (3R)-3-Hydroxytetradecanoyl-[acyl-carrier protein] <=> UDP-2,3-bis(3-hydroxytetradecanoyl)glucosamine + Acyl-carrier protein (R04550, EC 2.3.1.191). Catalysed by UDP-3-O-[3-hydroxymyristoyl] glucosamine N-acyltransferase: lpxD (G655_06565).
Step 4: UDP-2,3-bis(3-hydroxytetradecanoyl)glucosamine => Lipid X. UDP-2,3-bis(3-hydroxytetradecanoyl)glucosamine + H2O <=> UMP + Lipid X (R04549, EC 3.6.1.54). Catalysed by UDP-2,3-diacylglucosamine hydrolase: G655_16205.
Step 5: UDP-2,3-bis(3-hydroxytetradecanoyl)glucosamine + Lipid X => Lipid A disaccharide. UDP-2,3-bis(3-hydroxytetradecanoyl)glucosamine + Lipid X <=> UDP + Lipid A disaccharide (R04606, EC 2.4.1.182). Catalysed by lipid-A-disaccharide synthase: lpxB (G655_06580).
Step 6: Lipid A disaccharide => 2,3,2'3'-Tetrakis(3-hydroxytetradecanoyl)-D-glucosaminyl-1,6-beta-D-glucosamine 1,4'-bisphosphate. ATP + Lipid A disaccharide <=> ADP + 2,3,2'3'-Tetrakis(3-hydroxytetradecanoyl)-D-glucosaminyl-1,6-beta-D-glucosamine 1,4'-bisphosphate (R04657, EC 2.7.1.130). Catalysed by tetraacyldisaccharide 4'-kinase: lpxK (G655_09885).
Step 7: 2,3,2'3'-Tetrakis(3-hydroxytetradecanoyl)-D-glucosaminyl-1,6-beta-D-glucosamine 1,4'-bisphosphate => 3-Deoxy-D-manno-octulosonyl-lipid IV(A). 2,3,2'3'-Tetrakis(3-hydroxytetradecanoyl)-D-glucosaminyl-1,6-beta-D-glucosamine 1,4'-bisphosphate + CMP-3-deoxy-D-manno-octulosonate <=> 3-Deoxy-D-manno-octulosonyl-lipid IV(A) + CMP (R04658, EC 2.4.99.12). Catalysed by 3-deoxy-D-manno-octulosonic-acid transferase: G655_26290.
Step 8: 3-Deoxy-D-manno-octulosonyl-lipid IV(A) => KDO2-lipid IVA. 3-Deoxy-D-manno-octulosonyl-lipid IV(A) + CMP-3-deoxy-D-manno-octulosonate <=> KDO2-lipid IVA + CMP (R05074, EC 2.4.99.13). Catalysed by 3-deoxy-D-manno-octulosonic-acid transferase: G655_26290.
Step 9: KDO2-lipid IVA => Lauroyl-KDO2-lipid IV(A). Reaction R05146. No gene is listed for this step.
Step 10: Lauroyl-KDO2-lipid IV(A) => KDO2-lipid A. Reaction R05075. No gene is listed for this step.

Further reactions
* 1-Dephospho-KDO2-lipid A => 1-PEtN-KDO2-lipid A. Phosphatidylethanolamine + 1-Dephospho-KDO2-lipid A <=> Diacylglycerol + 1-PEtN-KDO2-lipid A (R12202, EC 2.7.8.43). Catalysed by lipid A ethanolaminephosphotransferase: G655_08210, G655_15250.
* Undecaprenyl phosphate alpha-L-Ara4N + 2,3,2'3'-Tetrakis(3-hydroxytetradecanoyl)-D-glucosaminyl-1,6-beta-D-glucosamine 1,4'-bisphosphate => Lipid IIA. Undecaprenyl phosphate alpha-L-Ara4N + 2,3,2'3'-Tetrakis(3-hydroxytetradecanoyl)-D-glucosaminyl-1,6-beta-D-glucosamine 1,4'-bisphosphate <=> Lipid IIA + di-trans,poly-cis-Undecaprenyl phosphate (R09773, EC 2.4.2.43). Catalysed by 4-amino-4-deoxy-L-arabinose transferase: arnT (G655_07020).
* Undecaprenyl phosphate alpha-L-Ara4N + Lipid IVB => Lipid IIB. Undecaprenyl phosphate alpha-L-Ara4N + Lipid IVB <=> Lipid IIB + di-trans,poly-cis-Undecaprenyl phosphate (R12207, EC 2.4.2.43). Catalysed by 4-amino-4-deoxy-L-arabinose transferase: arnT.
* Undecaprenyl phosphate alpha-L-Ara4N + KDO2-lipid A => alpha-Kdo-(2->4)-alpha-Kdo-(2->6)-[4-P-L-Ara4N]-lipid A. KDO2-lipid A + Undecaprenyl phosphate alpha-L-Ara4N <=> alpha-Kdo-(2->4)-alpha-Kdo-(2->6)-[4-P-L-Ara4N]-lipid A + di-trans,poly-cis-Undecaprenyl phosphate (R09781, EC 2.4.2.43). Catalysed by 4-amino-4-deoxy-L-arabinose transferase: arnT.
* KDO2-lipid A => KDO2-lipid A 1-(2-aminoethyl diphosphate). Phosphatidylethanolamine + KDO2-lipid A <=> Diacylglycerol + KDO2-lipid A 1-(2-aminoethyl diphosphate) (R11555, EC 2.7.8.43). Catalysed by lipid A ethanolaminephosphotransferase: G655_08210, G655_15250.
* KDO2-lipid A 1-(2-aminoethyl diphosphate) => KDO2-lipid A 1,4'-bis(2-aminoethyl diphosphate). Phosphatidylethanolamine + KDO2-lipid A 1-(2-aminoethyl diphosphate) <=> Diacylglycerol + KDO2-lipid A 1,4'-bis(2-aminoethyl diphosphate) (R11557, EC 2.7.8.43). Catalysed by lipid A ethanolaminephosphotransferase: G655_08210, G655_15250.
* KDO2-lipid A => (S)-2-Hydroxymyristate-modified lipid A. KDO2-lipid A + 2-Oxoglutarate + Oxygen <=> (S)-2-Hydroxymyristate-modified lipid A + Succinate + CO2 (R12210, EC 1.14.11.-). Catalysed by beta-hydroxylase: G655_20675, G655_23195.
* 3-Deoxy-D-manno-octulosonyl-lipid IV(A) + CMP-3-deoxy-D-manno-octulosonate <=> Di[3-deoxy-D-manno-octulosonyl]-lipid IV(A) + CMP (R06285, EC 2.4.99.13). Catalysed by 3-deoxy-D-manno-octulosonic-acid transferase: G655_26290.

Other genes on the map
* G655_00055: lipid
* G655_08590: lipid
* G655_24585: Lipid
* G655_26405: lipopolysaccharide heptosyltransferase I [K02841; EC 2.4.99.23]
* G655_26410: lipopolysaccharide heptosyltransferase II [K02843; EC 2.4.99.24]
* G655_26395: lipopolysaccharide core heptose(I) kinase RfaP [K02848; EC 2.7.1.235]
* G655_23220: hypothetical protein [K19353; EC 2.7.8.-]
* G655_26400: UDP-glucose:(heptosyl) LPS alpha 1,3-glucosyltransferase WaaG [K02844; EC 2.4.1.-]
* G655_26345: O-antigen ligase [K02847; EC 2.4.99.26]

The pathway described above: Lipopolysaccharide biosynthesis - Pseudomonas aeruginosa B136-33
KEGG pathway psg00540
Class: Metabolism > Glycan biosynthesis and metabolism
